One carbon pool by folate in Limosilactobacillus reuteri
Subsystem of Lactobacillus reuteri strain TMW1.656 (Tjmoutinho/Lactobacillus), a genome-scale metabolic model of Limosilactobacillus reuteri. It holds 9 reactions and 6 genes.
The model file names no subsystems; reactions are grouped by the subsystem or pathway that their identifiers have in BiGG, VMH, KEGG or MetaCyc, so a group may be only a fragment of its pathway.

reaction | equation | compartment | EC | gene rule | PMID
5,10-methylenetetrahydrofolate:NADP+ oxidoreductase | NADP + 5-10-Methylenetetrahydrofolate <-> NADPH + 5-10-Methenyltetrahydrofolate | cytosol | 1.5.1.5 | 1598__SBML_DOT[SBML_DOT__peg_._1002 and 1598__SBML_DOT[SBML_DOT__peg_._1002 | -
5,10-Methenyltetrahydrofolate 5-hydrolase(decyclizing) | H2O + 5-10-Methenyltetrahydrofolate <-> H+ + 10-Formyltetrahydrofolate | cytosol | 3.5.4.9 | 1598__SBML_DOT[SBML_DOT__peg_._1907 or (1598__SBML_DOT[SBML_DOT__peg_._1002 and 1598__SBML_DOT[SBML_DOT__peg_._1002) | -
Formate:tetrahydrofolate ligase (ADP-forming) | ATP + Formate + Tetrahydrofolate <-> ADP + Phosphate + 10-Formyltetrahydrofolate | cytosol | 6.3.4.3 | 1598__SBML_DOT[SBML_DOT__peg_._1907 | -
rxn03005 | 2 H+ + Tetrahydrofolate + N-Formyl-GAR <-> H2O + 5-10-Methenyltetrahydrofolate + GAR | cytosol | 2.1.2.2 | 1598__SBML_DOT[SBML_DOT__peg_._1921 | -
S-Aminomethyldihydrolipoylprotein:(6S)-tetrahydrofolate aminomethyltransferase (ammonia-forming) | H2O + 5-10-Methenyltetrahydrofolate <-> H+ + 5-Formyltetrahydrofolate | cytosol | 2.1.2.10 | 1598__SBML_DOT[SBML_DOT__peg_._1921 | -
5-Formyltetrahydrofolate:L-glutamate N-formiminotransferase | L-Glutamate + 5-Formyltetrahydrofolate <-> H+ + Tetrahydrofolate + N-Formyl-L-glutamate | cytosol | 2.1.2.5 | 1598__SBML_DOT[SBML_DOT__peg_._986 | -
5,6,7,8-Tetrahydrofolate:NADP+ oxidoreductase | NADP + Tetrahydrofolate <-> NADPH + H+ + Dihydrofolate | cytosol | 1.5.1.3 | 1598__SBML_DOT[SBML_DOT__peg_._683 | -
Dihydrofolate:NADP+ oxidoreductase | NADP + Dihydrofolate <-> NADPH + H+ + Folate | cytosol | 1.5.1.3 | 1598__SBML_DOT[SBML_DOT__peg_._683 | -
5-Formyltetrahydrofolate cyclo-ligase (ADP-forming) | ATP + 5-Formyltetrahydrofolate -> ADP + Phosphate + 5-10-Methenyltetrahydrofolate | cytosol | 6.3.3.2 | 1598__SBML_DOT[SBML_DOT__peg_._1031 | -